# Cardiolipin Biosynthesis CL(a-13:0/a-13:0/a-17:0/i-12:0)[rac] (SMP0356217)

Organism: Homo sapiens
Category: Metabolite Pathway / Metabolic

## Reactions among these elements
1. Dihydroxyacetone phosphate + NADH => Glycerol 3-phosphate + NAD; catalyst: Glycerol-3-phosphate dehydrogenase [NAD(+)], cytoplasmic (GPD1)
2. Anteisotridecanoyl-CoA + Glycerol 3-phosphate => Coenzyme A + LysoPA(a-13:0/0:0); catalyst: Glycerol-3-phosphate acyltransferase (GPAM)
3. LysoPA(a-13:0/0:0) + Anteisotridecanoyl-CoA => PA(a-13:0/a-13:0) + Coenzyme A; catalyst: 1-Acyl-sn-glycerol-3-phosphate acyltransferase epsilon (AGPAT5)
4. Cytidine triphosphate + PA(a-13:0/a-13:0) => Pyrophosphate + CDP-DG(a-13:0/a-13:0); catalyst: Phosphatidate cytidylyltransferase 2 (CDS2)
5. CDP-DG(a-13:0/a-13:0) + Glycerol 3-phosphate => PGP(a-13:0/a-13:0) + Cytidine monophosphate; catalyst: CDP-diacylglycerol--glycerol-3-phosphate 3-phosphatidyltransferase, mitochondrial (PGS1)

## Proteins
Glycerol-3-phosphate dehydrogenase [NAD(+)], cytoplasmic (GPD1, P21695); 1-Acyl-sn-glycerol-3-phosphate acyltransferase epsilon (AGPAT5, Q9NUQ2); Phosphatidate cytidylyltransferase 2 (CDS2, O95674); CDP-diacylglycerol--glycerol-3-phosphate 3-phosphatidyltransferase, mitochondrial (PGS1, Q32NB8); Phosphatidylglycerophosphatase and protein-tyrosine phosphatase 1 (PTPMT1, Q8WUK0); Cardiolipin synthase (CRLS1, Q9UJA2); Glycerol-3-phosphate acyltransferase

## Genes in the diagram
GPAM

## Metabolites
Anteisotridecanoyl-CoA; CDP-DG(a-13:0/a-13:0); CDP-DG(a-17:0/i-12:0); Coenzyme A; Cytidine monophosphate; Cytidine triphosphate; Dihydroxyacetone phosphate; Glycerol 3-phosphate; Hydrogen Ion; LysoPA(a-13:0/0:0); NAD; NADH; PA(a-13:0/a-13:0); PG(16:0/16:0); PGP(a-13:0/a-13:0); Phosphate; Pyrophosphate; Water

## Description
Cardiolipin (CL) is an important component of the inner mitochondrial membrane where it constitutes about 20% of the total lipid composition. It is essential for the optimal function of numerous enzymes that are involved in mitochondrial energy metabolism (Wikipedia). Cardiolipin biosynthesis occurs mainly in the mitochondria, but there also exists an alternative synthesis route for CDP-diacylglycerol that takes place in the endoplasmic reticulum. This second route may supplement this pathway. All membrane-localized enzymes are coloured dark green in the image. First, dihydroxyacetone phosphate (or glycerone phosphate) from glycolysis is used by the cytosolic enzyme glycerol-3-phosphate dehydrogenase [NAD(+)] to synthesize sn-glycerol 3-phosphate. Second, the mitochondrial outer membrane enzyme glycerol-3-phosphate acyltransferase esterifies an acyl-group to the sn-1 position of sn-glycerol 3-phosphate to form 1-acyl-sn-glycerol 3-phosphate (lysophosphatidic acid or LPA). Third, the enzyme 1-acyl-sn-glycerol-3-phosphate acyltransferase converts LPA into phosphatidic acid (PA or 1,2-diacyl-sn-glycerol 3-phosphate) by esterifying an acyl-group to the sn-2 position of the glycerol backbone. PA is then transferred to the inner mitochondrial membrane to continue cardiolipin synthesis. Fourth, magnesium-dependent phosphatidate cytidylyltransferase catalyzes the conversion of PA into CDP-diacylglycerol. Fifth, CDP-diacylglycerol--glycerol-3-phosphate 3-phosphatidyltransferase synthesizes phosphatidylglycerophosphate (PGP). Sixth, phosphatidylglycerophosphatase and protein-tyrosine phosphatase dephosphorylates PGP to form phosphatidylglycerol (PG). Last, cardiolipin synthase catalyzes the synthesis of cardiolipin by transferring a phosphatidyl group from a second CDP-diacylglycerol to PG. It requires a divalent metal cation cofactor.

## References
PMID 16678169, PMID 21173190, PMID 22409430, PMID 18238778, PMID 16460752, PMID 24549054, PMID 7772607, PMID 14702039, PMID 17974005